One subsystem of S1SBMLmodel (Benjamin-Reyes-S/MitoCore-curation-workflow), a genome-scale metabolic model of Homo sapiens: 6 reactions and 6 genes.

- 2-Oxoglutarate + L-Tyrosine ⇌ 3-(4-Hydroxyphenyl)pyruvate + L-Glutamate in the cytosol. TYRTA L-Tyrosine + 2-Oxoglutarate --> 3-(4-Hydroxyphenyl)pyruvate + L-Glutamate (EC 2.6.1.1, 2.6.1.5), encoded by GOT1.
- Oxygen + 3-(4-Hydroxyphenyl)pyruvate → CO2 + Homogentisate in the cytosol. 34HPPOR 3-(4-Hydroxyphenyl)pyruvate + Oxygen --> Homogentisate + CO2 (EC 1.13.11.27), encoded by HPD.
- Oxygen + Homogentisate → H + 4-Maleylacetoacetate in the cytosol. HGNTOR Homogentisate + Oxygen --> 4-Maleylacetoacetate (EC 1.13.11.5), encoded by HGD.
- 4-Maleylacetoacetate → 4-Fumarylacetoacetate in the cytosol. MACACI 4-Maleylacetoacetate --> 4-Fumarylacetoacetate (EC 5.2.1.2), encoded by GSTZ1.
- H2O + 4-Fumarylacetoacetate → H + Acetoacetate + Fumarate in the cytosol. FUMAC 4-Fumarylacetoacetate + H2O --> Acetoacetate + Fumarate (EC 3.7.1.2), encoded by FAH.
- L-Tyrosine + H2O + Oxygen → Ammonia + Hydrogen peroxide + 3-(4-Hydroxyphenyl)pyruvate in the cytosol. TYRTB MitoCore L-Tyrosine + H2O + Oxygen --> 3-(4-Hydroxyphenyl)pyruvate + Ammonia + Hydrogen peroxide (EC 1.4.3.2), encoded by IL4I1.

Genes: GOT1, IL4I1, HPD, HGD, GSTZ1, FAH

Subsystem: Tyrosine degradation